Pathway: Metabolic pathways - Methylobacterium organophilum (part 5 of 8)
KEGG pathway mog01100
Organism: Methylobacterium organophilum (Prokaryotes > Bacteria > Alphaproteobacteria > Methylobacterium)
Projected from a reference pathway through KEGG orthologs, so not all of it need apply to this organism.

Thiamine biosynthesis, prokaryotes, AIR (+ DXP/glycine) => TMP/TPP (module M00895, partly present):
Step 8: 4-Amino-5-hydroxymethyl-2-methylpyrimidine diphosphate + 2-(2-Carboxy-4-methylthiazol-5-yl)ethyl phosphate <=> Thiamin monophosphate. 4-Amino-5-hydroxymethyl-2-methylpyrimidine diphosphate + 2-(2-Carboxy-4-methylthiazol-5-yl)ethyl phosphate <=> Thiamin monophosphate + Diphosphate + CO2 (R10712, EC 2.5.1.3). Catalysed by thiamine-phosphate pyrophosphorylase: MMB17_02615, thiE (MMB17_17325), MMB17_23695.
Step 9: Thiamin monophosphate <=> Thiamin diphosphate. ATP + Thiamin monophosphate <=> ADP + Thiamin diphosphate (R00617, EC 2.7.4.16). Catalysed by thiamine-monophosphate kinase: thiL (MMB17_20355).

Ubiquinone biosynthesis, prokaryotes, chorismate (+ polyprenyl-PP) => ubiquinol (module M00117, partly present):
Step 1: Chorismate <=> 4-Hydroxybenzoate. Reaction R01302. No gene is listed for this step.
Step 2: 4-Hydroxybenzoate + all-trans-Polyprenyl diphosphate <=> 4-Hydroxy-3-polyprenylbenzoate. all-trans-Polyprenyl diphosphate + 4-Hydroxybenzoate <=> 4-Hydroxy-3-polyprenylbenzoate + Diphosphate (R05000, EC 2.5.1.39). Catalysed by 4-hydroxybenzoate polyprenyltransferase: ubiA (MMB17_00485).
Step 3: 4-Hydroxy-3-polyprenylbenzoate <=> 2-Polyprenylphenol. Reaction R04985. No gene is listed for this step.
Step 4: 2-Polyprenylphenol <=> 2-Polyprenyl-6-hydroxyphenol. Reaction R08768. No gene is listed for this step.
Step 5: 2-Polyprenyl-6-hydroxyphenol <=> 2-Polyprenyl-6-methoxyphenol. 2-Polyprenyl-6-hydroxyphenol + S-Adenosyl-L-methionine <=> 2-Polyprenyl-6-methoxyphenol + S-Adenosyl-L-homocysteine (R08769, EC 2.1.1.222). Catalysed by 2-polyprenyl-6-hydroxyphenyl methylase / 3-demethylubiquinone-9 3-methyltransferase: ubiG (MMB17_21980).
Step 6: 2-Polyprenyl-6-methoxyphenol <=> 2-Methoxy-6-all-trans-polyprenyl-1,4-benzoquinol. 2-Polyprenyl-6-methoxyphenol + Oxygen <=> 2-Methoxy-6-all-trans-polyprenyl-1,4-benzoquinol + H2O (R12658, EC 1.14.13.-). Catalysed by 2-octaprenyl-6-methoxyphenol hydroxylase: MMB17_19720, MMB17_23150.
Step 7: 2-Methoxy-6-all-trans-polyprenyl-1,4-benzoquinol <=> 5-Methoxy-2-methyl-3-(all-trans-polyprenyl)benzene-1,4-diol. S-Adenosyl-L-methionine + 2-Methoxy-6-all-trans-polyprenyl-1,4-benzoquinol <=> S-Adenosyl-L-homocysteine + 5-Methoxy-2-methyl-3-(all-trans-polyprenyl)benzene-1,4-diol (R09737, EC 2.1.1.201). Catalysed by demethylmenaquinone methyltransferase / 2-methoxy-6-polyprenyl-1,4-benzoquinol methylase: ubiE (MMB17_01255).
Step 8: 5-Methoxy-2-methyl-3-(all-trans-polyprenyl)benzene-1,4-diol <=> 3-Demethylubiquinol. Reaction R12067. No gene is listed for this step.
Step 9: 3-Demethylubiquinol <=> Ubiquinol. S-Adenosyl-L-methionine + 3-Demethylubiquinol <=> S-Adenosyl-L-homocysteine + Ubiquinol (R12657, EC 2.1.1.64). Catalysed by 2-polyprenyl-6-hydroxyphenyl methylase / 3-demethylubiquinone-9 3-methyltransferase: ubiG.

Pyridoxal phosphate biosynthesis, erythrose-4P => pyridoxal-P (module M00124, partly present):
Step 1: D-Erythrose 4-phosphate <=> 4-Phospho-D-erythronate. Reaction R01825. No gene is listed for this step.
Step 2: 4-Phospho-D-erythronate <=> 2-Oxo-3-hydroxy-4-phosphobutanoate. Reaction R04210. No gene is listed for this step.
Step 3: 2-Oxo-3-hydroxy-4-phosphobutanoate <=> O-Phospho-4-hydroxy-L-threonine. O-Phospho-4-hydroxy-L-threonine + 2-Oxoglutarate <=> 2-Oxo-3-hydroxy-4-phosphobutanoate + L-Glutamate (R05085, EC 2.6.1.52). Catalysed by phosphoserine aminotransferase: MMB17_20810.
Step 4: O-Phospho-4-hydroxy-L-threonine <=> 2-Amino-3-oxo-4-phosphonooxybutyrate. O-Phospho-4-hydroxy-L-threonine + NAD+ <=> 2-Amino-3-oxo-4-phosphonooxybutyrate + NADH + H+ (R05681, EC 1.1.1.262). Catalysed by 4-hydroxythreonine-4-phosphate dehydrogenase: pdxA (MMB17_02755).
Step 5: 2-Amino-3-oxo-4-phosphonooxybutyrate <=> 3-Amino-2-oxopropyl phosphate. 2-Amino-3-oxo-4-phosphonooxybutyrate <=> 3-Amino-2-oxopropyl phosphate + CO2 (R07406, EC 1.1.1.262). Catalysed by 4-hydroxythreonine-4-phosphate dehydrogenase: pdxA.
Step 6: 3-Amino-2-oxopropyl phosphate <=> Pyridoxine phosphate. 3-Amino-2-oxopropyl phosphate + 1-Deoxy-D-xylulose 5-phosphate <=> Pyridoxine phosphate + Orthophosphate + 2 H2O (R05838, EC 2.6.99.2). Catalysed by pyridoxine 5-phosphate synthase: MMB17_10470.
Step 7: Pyridoxine phosphate <=> Pyridoxal phosphate. Pyridoxine phosphate + Oxygen <=> Hydrogen peroxide + Pyridoxal phosphate (R00278, EC 1.4.3.5). Catalysed by pyridoxamine 5'-phosphate oxidase: MMB17_07190, pdxH (MMB17_16785).

Pyrimidine degradation, uracil => beta-alanine, thymine => 3-aminoisobutanoate (module M00046, partly present):
Step 1: Uracil <=> 5,6-Dihydrouracil. Reaction R00978 or R00977. No gene is listed for this step.
Step 2: 5,6-Dihydrouracil <=> 3-Ureidopropionate. 5,6-Dihydrouracil + H2O <=> 3-Ureidopropionate (R02269, EC 3.5.2.2). Catalysed by dihydropyrimidinase: hydA (MMB17_16915).
Step 3: 3-Ureidopropionate <=> beta-Alanine. 3-Ureidopropionate + H2O <=> beta-Alanine + CO2 + Ammonia (R00905, EC 3.5.1.6). Catalysed by beta-ureidopropionase / N-carbamoyl-L-amino-acid hydrolase: MMB17_02080.
Step 4: New starting compound: Thymine <=> (R)-5,6-Dihydrothymine. Reaction R01415 or R11026. No gene is listed for this step.
Step 5: (R)-5,6-Dihydrothymine <=> (R)-3-Ureidoisobutyrate. (R)-5,6-Dihydrothymine + H2O <=> (R)-3-Ureidoisobutyrate (R03055, EC 3.5.2.2). Catalysed by dihydropyrimidinase: hydA.
Step 6: (R)-3-Ureidoisobutyrate <=> (R)-3-Amino-2-methylpropanoate. (R)-3-Ureidoisobutyrate + H2O <=> (R)-3-Amino-2-methylpropanoate + CO2 + Ammonia (R04666, EC 3.5.1.6). Catalysed by beta-ureidopropionase / N-carbamoyl-L-amino-acid hydrolase: MMB17_02080.

Pantothenate biosynthesis, valine/L-aspartate => pantothenate (module M00119, partly present):
Step 1: L-Valine <=> 3-Methyl-2-oxobutanoic acid. Reaction R01214 (MMB17_12325, MMB17_15875), as in step 5 of module M00019.
Step 2: 3-Methyl-2-oxobutanoic acid <=> 2-Dehydropantoate. 5,10-Methylenetetrahydrofolate + 3-Methyl-2-oxobutanoic acid + H2O <=> Tetrahydrofolate + 2-Dehydropantoate (R01226, EC 2.1.2.11). Catalysed by 3-methyl-2-oxobutanoate hydroxymethyltransferase: panB (MMB17_12870).
Step 3: 2-Dehydropantoate <=> (R)-Pantoate. (R)-Pantoate + NADP+ <=> 2-Dehydropantoate + NADPH + H+ (R02472, EC 1.1.1.169). Catalysed by 2-dehydropantoate 2-reductase: MMB17_05035, panE (MMB17_07885).
Step 4: New starting compound: L-Aspartate <=> beta-Alanine. Reaction R00489. No gene is listed for this step.
Step 5: (R)-Pantoate + beta-Alanine <=> Pantothenate. ATP + (R)-Pantoate + beta-Alanine <=> AMP + Diphosphate + Pantothenate (R02473, EC 6.3.2.1). Catalysed by pantoate--beta-alanine ligase: panC (MMB17_23975).

Trehalose biosynthesis, D-glucose-1P => trehalose (module M00565, partly present):
Step 1: D-Glucose 1-phosphate <=> ADP-glucose. Reaction R00948. No gene is listed for this step.
Step 2: ADP-glucose <=> Amylose. Reaction R02421 (glgA), as in step 4 of module M00854.
Step 3: Amylose <=> Starch. Reaction R02110 (glgB), as in step 5 of module M00854.
Step 4: Starch <=> Maltodextrin. Starch + n H2O <=> (n+1) Maltodextrin (R11261, EC 3.2.1.68). Catalysed by isoamylase: glgX (MMB17_01715), glgX (MMB17_04095).
Step 5: Maltodextrin <=> 1-alpha-D-[(1->4)-alpha-D-Glucosyl](n-1)-alpha-D-glucopyranoside. Reaction R01824. No gene is listed for this step.
Step 6: 1-alpha-D-[(1->4)-alpha-D-Glucosyl](n-1)-alpha-D-glucopyranoside <=> alpha,alpha-Trehalose. 1-alpha-D-[(1->4)-alpha-D-Glucosyl](n-1)-alpha-D-glucopyranoside + H2O <=> alpha,alpha-Trehalose + Maltodextrin (R11256, EC 3.2.1.141). Catalysed by maltooligosyltrehalose trehalohydrolase: treZ (MMB17_07735).

Phenylalanine biosynthesis, chorismate => phenylpyruvate => phenylalanine (module M00024, partly present):
Step 1: Chorismate <=> Prephenate (R01715, EC 5.4.99.5). Catalysed by chorismate mutase: MMB17_20785.
Step 2: Prephenate <=> Phenylpyruvate. Prephenate <=> Phenylpyruvate + H2O + CO2 (R01373, EC 4.2.1.51). Catalysed by prephenate dehydratase: MMB17_12610.
Step 3: Phenylpyruvate <=> L-Phenylalanine. L-Phenylalanine + 2-Oxoglutarate <=> Phenylpyruvate + L-Glutamate (R00694, EC 2.6.1.1, 2.6.1.9). Catalysed by aspartate aminotransferase: MMB17_07960; histidinol-phosphate aminotransferase: MMB17_02395.

GABA (gamma-Aminobutyrate) shunt (module M00027, partly present):
Step 1: L-Glutamate <=> 4-Aminobutanoate. Reaction R00261. No gene is listed for this step.
Step 2: 4-Aminobutanoate <=> Succinate semialdehyde. 4-Aminobutanoate + Pyruvate <=> Succinate semialdehyde + L-Alanine (R10178, EC 2.6.1.96). Catalysed by 4-aminobutyrate---pyruvate transaminase: MMB17_24085.
Step 3: Succinate semialdehyde <=> Succinate. Succinate semialdehyde + NAD+ + H2O <=> Succinate + NADH + H+ (R00713, EC 1.2.1.16). Catalysed by succinate-semialdehyde dehydrogenase / glutarate-semialdehyde dehydrogenase: MMB17_10310, MMB17_14940, MMB17_18890. Alternatively: Succinate semialdehyde + NADP+ + H2O <=> Succinate + NADPH + H+ (R00714, EC 1.2.1.16, 1.2.1.79). Catalysed by succinate-semialdehyde dehydrogenase / glutarate-semialdehyde dehydrogenase: MMB17_10310, MMB17_14940, MMB17_18890.

C10-C20 isoprenoid biosynthesis, bacteria (module M00364, partly present):
Step 1: Dimethylallyl diphosphate + Isopentenyl diphosphate <=> Geranyl diphosphate. Dimethylallyl diphosphate + Isopentenyl diphosphate <=> Diphosphate + Geranyl diphosphate (R01658, EC 2.5.1.1). Catalysed by farnesyl diphosphate synthase: MMB17_24695; geranylgeranyl diphosphate synthase, type II: MMB17_23900.
Step 2: Geranyl diphosphate + Isopentenyl diphosphate <=> trans,trans-Farnesyl diphosphate. Geranyl diphosphate + Isopentenyl diphosphate <=> Diphosphate + trans,trans-Farnesyl diphosphate (R02003, EC 2.5.1.10). Catalysed by farnesyl diphosphate synthase: MMB17_24695; geranylgeranyl diphosphate synthase, type II: MMB17_23900.
Step 3: trans,trans-Farnesyl diphosphate + Isopentenyl diphosphate <=> Geranylgeranyl diphosphate. trans,trans-Farnesyl diphosphate + Isopentenyl diphosphate <=> Diphosphate + Geranylgeranyl diphosphate (R02061, EC 2.5.1.29). Catalysed by geranylgeranyl diphosphate synthase, type II: MMB17_23900.

Methionine degradation (module M00035, partly present):
Step 1: L-Methionine <=> S-Adenosyl-L-methionine. Orthophosphate + Diphosphate + S-Adenosyl-L-methionine <=> ATP + L-Methionine + H2O (R00177, EC 2.5.1.6). Catalysed by S-adenosylmethionine synthetase: metK (MMB17_13420).
Step 2: S-Adenosyl-L-methionine <=> S-Adenosyl-L-homocysteine. S-Adenosyl-L-methionine + DNA cytosine <=> S-Adenosyl-L-homocysteine + 5-Methylcytosine in DNA (R04858, EC 2.1.1.37). Catalysed by DNA (cytosine-5)-methyltransferase 1: MMB17_05620.
Step 3: S-Adenosyl-L-homocysteine <=> L-Homocysteine. S-Adenosyl-L-homocysteine + H2O <=> Adenosine + L-Homocysteine (R00192, EC 3.13.2.1). Catalysed by adenosylhomocysteinase: ahcY (MMB17_13465).
Step 4: L-Serine + L-Homocysteine <=> L-Cystathionine. Reaction R01290. No gene is listed for this step.

CMP-KDO biosynthesis, ribulose-5P => CMP-KDO (module M00063, partly present):
Step 1: D-Ribulose 5-phosphate <=> D-Arabinose 5-phosphate. D-Arabinose 5-phosphate <=> D-Ribulose 5-phosphate (R01530, EC 5.3.1.13). Catalysed by arabinose-5-phosphate isomerase: MMB17_07865.
Step 2: D-Arabinose 5-phosphate <=> 3-Deoxy-D-manno-octulosonate 8-phosphate. 3-Deoxy-D-manno-octulosonate 8-phosphate + Orthophosphate <=> Phosphoenolpyruvate + D-Arabinose 5-phosphate + H2O (R03254, EC 2.5.1.55). Catalysed by 2-dehydro-3-deoxyphosphooctonate aldolase (KDO 8-P synthase): kdsA (MMB17_20470).
Step 3: 3-Deoxy-D-manno-octulosonate 8-phosphate <=> 3-Deoxy-D-manno-octulosonate. Reaction R03350. No gene is listed for this step.
Step 4: 3-Deoxy-D-manno-octulosonate <=> CMP-3-deoxy-D-manno-octulosonate. CTP + 3-Deoxy-D-manno-octulosonate <=> Diphosphate + CMP-3-deoxy-D-manno-octulosonate (R03351, EC 2.7.7.38). Catalysed by 3-deoxy-manno-octulosonate cytidylyltransferase (CMP-KDO synthetase): MMB17_12605.

Isoleucine biosynthesis, pyruvate => 2-oxobutanoate (module M00535, partly present):
Step 1: Pyruvate <=> (R)-2-Methylmalate. Reaction R07399. No gene is listed for this step.
Step 2: (R)-2-Methylmalate <=> 2-Methylmaleate. (R)-2-Methylmalate <=> 2-Methylmaleate + H2O (R03896, EC 4.2.1.35). Catalysed by 3-isopropylmalate/(R)-2-methylmalate dehydratase large subunit: leuC; 3-isopropylmalate/(R)-2-methylmalate dehydratase small subunit: leuD.
Step 3: 2-Methylmaleate <=> D-erythro-3-Methylmalate. 2-Methylmaleate + H2O <=> D-erythro-3-Methylmalate (R03898, EC 4.2.1.35). Catalysed by 3-isopropylmalate/(R)-2-methylmalate dehydratase large subunit: leuC; 3-isopropylmalate/(R)-2-methylmalate dehydratase small subunit: leuD.
Step 4: D-erythro-3-Methylmalate <=> 2-Oxobutanoate. 2-Oxobutanoate + CO2 + NADH + H+ <=> D-erythro-3-Methylmalate + NAD+ (R00994, EC 1.1.1.85). Catalysed by 3-isopropylmalate dehydrogenase: leuB.

Pyrimidine degradation, uracil => 3-hydroxypropanoate (module M00939, partly present):
Step 1: Uracil <=> (Z)-3-Ureidoacrylate peracid. Uracil + Reduced FMN + Oxygen <=> (Z)-3-Ureidoacrylate peracid + FMN (R09936, EC 1.14.99.46). Catalysed by pyrimidine oxygenase: rutA (MMB17_22310); flavin reductase: MMB17_22340.
Step 2: (Z)-3-Ureidoacrylate peracid <=> (Z)-3-Peroxyaminoacrylate. Reaction R09947. No gene is listed for this step.
Step 3: (Z)-3-Peroxyaminoacrylate <=> Aminoacrylate (R09982). Catalysed by aminoacrylate peracid reductase: rutC (MMB17_22330).
Step 4: Aminoacrylate <=> 3-Oxopropanoate. Aminoacrylate + H2O <=> 3-Oxopropanoate + Ammonia (R09983, EC 3.5.1.-). Catalysed by aminoacrylate hydrolase: rutD (MMB17_22335).
Step 5: 3-Oxopropanoate <=> 3-Hydroxypropanoate. Reaction R09289. No gene is listed for this step.

Betaine degradation, bacteria, betaine => pyruvate (module M00975, partly present):
Step 1: Betaine <=> N,N-Dimethylglycine. Betaine + NADH + H+ + Oxygen <=> N,N-Dimethylglycine + NAD+ + Formaldehyde + H2O (R13016, EC 1.14.13.251). Catalysed by glycine betaine monooxygenase A: MMB17_19115; glycine betaine monooxygenase B: MMB17_19110.
Step 2: N,N-Dimethylglycine <=> Sarcosine. Reaction R01564 or R01565 or R13028. No gene is listed for this step.
Step 3: Sarcosine <=> Glycine. Reaction R00610 or R12967 or R13029. No gene is listed for this step.
Step 4: Glycine <=> L-Serine. Reaction R00945 (MMB17_21350), as in step 1 of module M00346.
Step 5: L-Serine <=> Pyruvate. L-Serine <=> Pyruvate + Ammonia (R00220, EC 4.3.1.17, 4.3.1.19). Catalysed by L-serine dehydratase: MMB17_21355; threonine dehydratase: ilvA (MMB17_01350).

Methanofuran biosynthesis (module M00935, partly present):
Step 1: D-Glyceraldehyde 3-phosphate <=> (5-Formylfuran-3-yl)methyl phosphate. (5-Formylfuran-3-yl)methyl phosphate + Orthophosphate + 2 H2O <=> 2 D-Glyceraldehyde 3-phosphate (R10935, EC 4.2.3.153). Catalysed by (5-formylfuran-3-yl)methyl phosphate synthase: MMB17_18045.
Step 2: (5-Formylfuran-3-yl)methyl phosphate <=> [5-(Aminomethyl)furan-3-yl]methyl phosphate. Reaction R11038. No gene is listed for this step.
Step 3: [5-(Aminomethyl)furan-3-yl]methyl phosphate <=> [5-(Aminomethyl)furan-3-yl]methyl diphosphate. [5-(Aminomethyl)furan-3-yl]methyl phosphate + ATP <=> [5-(Aminomethyl)furan-3-yl]methyl diphosphate + ADP (R11039, EC 2.7.4.31). Catalysed by 5-(aminomethyl)-3-furanmethanol phosphate kinase: MMB17_18040.
Step 4: New starting compound: L-Tyrosine <=> Tyramine. Reaction R00736. No gene is listed for this step.
Step 5: Tyramine <=> gamma-Glutamyltyramine. Reaction R10902. No gene is listed for this step.
Step 6: [5-(Aminomethyl)furan-3-yl]methyl diphosphate + gamma-Glutamyltyramine <=> (4-{4-[2-(gamma-L-Glutamylamino)ethyl]phenoxymethyl}furan-2-yl)methanamine. [5-(Aminomethyl)furan-3-yl]methyl diphosphate + gamma-Glutamyltyramine <=> (4-{4-[2-(gamma-L-Glutamylamino)ethyl]phenoxymethyl}furan-2-yl)methanamine + Diphosphate (R11040, EC 2.5.1.131). Catalysed by (4-(4-[2-(gamma-L-glutamylamino)ethyl]phenoxymethyl)furan-2-yl)methanamine synthase: MMB17_19990.

Thiamine salvage pathway, HMP/HET => TMP (module M00899, partly present):
Step 1: 5-(2-Hydroxyethyl)-4-methylthiazole <=> 4-Methyl-5-(2-phosphooxyethyl)thiazole. Reaction R04448. No gene is listed for this step.
Step 2: New starting compound: 4-Amino-5-hydroxymethyl-2-methylpyrimidine <=> 4-Amino-2-methyl-5-(phosphooxymethyl)pyrimidine. ATP + 4-Amino-5-hydroxymethyl-2-methylpyrimidine <=> ADP + 4-Amino-2-methyl-5-(phosphooxymethyl)pyrimidine (R03471, EC 2.7.1.49). Catalysed by hydroxymethylpyrimidine/phosphomethylpyrimidine kinase: thiD.
Step 3: 4-Amino-2-methyl-5-(phosphooxymethyl)pyrimidine <=> 4-Amino-5-hydroxymethyl-2-methylpyrimidine diphosphate. Reaction R04509 (thiD), as in step 7 of module M00895.
Step 4: 4-Amino-5-hydroxymethyl-2-methylpyrimidine diphosphate + 4-Methyl-5-(2-phosphooxyethyl)thiazole <=> Thiamin monophosphate. 4-Amino-5-hydroxymethyl-2-methylpyrimidine diphosphate + 4-Methyl-5-(2-phosphooxyethyl)thiazole <=> Diphosphate + Thiamin monophosphate (R03223, EC 2.5.1.3). Catalysed by thiamine-phosphate pyrophosphorylase: MMB17_02615, thiE, MMB17_23695.

UDP-MurNAc biosynthesis, anhMurNAc => UDP-MurNAc (module M00996, partly present):
Step 1: 1,6-Anhydro-N-acetyl-beta-muramate <=> N-Acetylmuramic acid 6-phosphate. ATP + 1,6-Anhydro-N-acetyl-beta-muramate + H2O <=> ADP + N-Acetylmuramic acid 6-phosphate (R12755, EC 2.7.1.170). Catalysed by anhydro-N-acetylmuramic acid kinase: MMB17_13485.
Step 2: N-Acetylmuramic acid 6-phosphate <=> N-Acetylmuramate. Reaction R11785. No gene is listed for this step.
Step 3: N-Acetylmuramate <=> N-Acetylmuramic acid alpha-1-phosphate. N-Acetylmuramate + ATP <=> N-Acetylmuramic acid alpha-1-phosphate + ADP (R11024, EC 2.7.1.221). Catalysed by N-acetylmuramate 1-kinase: tsaE (MMB17_01980).
Step 4: N-Acetylmuramic acid alpha-1-phosphate <=> UDP-N-acetylmuramate. N-Acetylmuramic acid alpha-1-phosphate + UTP <=> UDP-N-acetylmuramate + Diphosphate (R11025, EC 2.7.7.99). Catalysed by N-acetyl-alpha-D-muramate 1-phosphate uridylyltransferase: MMB17_01975.

Galactose degradation, Leloir pathway, galactose => alpha-D-glucose-1P (module M00632, partly present):
Step 1: D-Galactose <=> alpha-D-Galactose (R10619, EC 5.1.3.3). Catalysed by aldose 1-epimerase: MMB17_00560.
Step 2: alpha-D-Galactose <=> alpha-D-Galactose 1-phosphate. Reaction R01092. No gene is listed for this step.
Step 3: alpha-D-Galactose 1-phosphate + UDP-glucose <=> UDP-alpha-D-galactose + D-Glucose 1-phosphate. Reaction R00955. No gene is listed for this step.
Step 4: UDP-alpha-D-galactose <=> UDP-glucose. UDP-glucose <=> UDP-alpha-D-galactose (R00291, EC 5.1.3.2). Catalysed by UDP-glucose 4-epimerase: galE (MMB17_10835).

Glycogen degradation, glycogen => glucose-6P (module M00855, partly present):
Step 1: Starch <=> D-Glucose 1-phosphate. Starch + Orthophosphate <=> Amylose + D-Glucose 1-phosphate (R02111, EC 2.4.1.1). Catalysed by glycogen phosphorylase: MMB17_15840; 4-alpha-glucanotransferase: MMB17_07740.
Step 2: D-Glucose 1-phosphate <=> D-Glucose 6-phosphate (R08639, EC 5.4.2.2). Catalysed by phosphoglucomutase: MMB17_12195; phosphomannomutase / phosphoglucomutase: MMB17_06840.

Further reactions:
  Catechol <=> 2-Hydroxymuconate semialdehyde. Catechol + Oxygen <=> 2-Hydroxymuconate semialdehyde (R00816, EC 1.13.11.2). Catalysed by catechol 2,3-dioxygenase: MMB17_03740.
  4-Methylcatechol <=> 2-Hydroxy-5-methyl-cis,cis-muconic semialdehyde. 4-Methylcatechol + Oxygen <=> 2-Hydroxy-5-methyl-cis,cis-muconic semialdehyde (R05295, EC 1.13.11.2). Catalysed by catechol 2,3-dioxygenase: MMB17_03740.
  2-Oxoglutarate <=> L-Glutamate. L-Glutamate + NADP+ + H2O <=> 2-Oxoglutarate + Ammonia + NADPH + H+ (R00248, EC 1.4.1.13). Catalysed by glutamate synthase (NADPH) large chain: gltB (MMB17_10855); glutamate synthase (NADPH) small chain: MMB17_10850.
  5'-Methylthioadenosine <=> S-Methyl-5-thio-D-ribose 1-phosphate. 5'-Methylthioadenosine + Orthophosphate <=> Adenine + S-Methyl-5-thio-D-ribose 1-phosphate (R01402, EC 2.4.2.28). Catalysed by 5'-methylthioadenosine phosphorylase: MMB17_05885; purine-nucleoside/S-methyl-5'-thioadenosine phosphorylase / adenosine deaminase: pgeF.
  S-Methyl-5-thio-D-ribose 1-phosphate <=> S-Methyl-5-thio-D-ribulose 1-phosphate (R04420, EC 5.3.1.23). Catalysed by methylthioribose-1-phosphate isomerase: mtnA (MMB17_20830).
  Phosphoenolpyruvate <=> Pyruvate. ATP + Pyruvate <=> ADP + Phosphoenolpyruvate (R00200, EC 2.7.1.40). Catalysed by pyruvate kinase: pyk (MMB17_05320), pyk (MMB17_11590).
  (5S,6S)-6-Amino-5-hydroxycyclohexa-1,3-diene-1-carboxylate <=> (1R,6S)-6-Amino-5-oxocyclohex-2-ene-1-carboxylate (R09707, EC 5.3.3.17). Catalysed by trans-2,3-dihydro-3-hydroxyanthranilate isomerase: MMB17_13320.
  5-Oxopentanoate <=> Glutarate. 5-Oxopentanoate + NAD+ + H2O <=> Glutarate + NADH + H+ (R02401, EC 1.2.1.20). Catalysed by succinate-semialdehyde dehydrogenase / glutarate-semialdehyde dehydrogenase: MMB17_10310, MMB17_14940, MMB17_18890.
  Glutaryl-CoA <=> Crotonoyl-CoA. Glutaryl-CoA + Electron-transferring flavoprotein <=> Crotonoyl-CoA + Reduced electron-transferring flavoprotein + CO2 (R02488, EC 1.3.8.6). Catalysed by glutaryl-CoA dehydrogenase: MMB17_14985.
  D-Ribulose 1-phosphate <=> Glycerone phosphate. D-Ribulose 1-phosphate <=> Glycerone phosphate + Glycolaldehyde (R12696, EC 4.1.2.17). Catalysed by L-fuculose-phosphate aldolase: MMB17_23165.
  Demethylmenaquinol <=> Menaquinol. Demethylmenaquinol + S-Adenosyl-L-methionine <=> Menaquinol + S-Adenosyl-L-homocysteine (R09736, EC 2.1.1.163). Catalysed by demethylmenaquinone methyltransferase / 2-methoxy-6-polyprenyl-1,4-benzoquinol methylase: ubiE.
  trans-Cinnamate <=> cis-3-(3-Carboxyethenyl)-3,5-cyclohexadiene-1,2-diol. trans-Cinnamate + Oxygen + NADH + H+ <=> cis-3-(3-Carboxyethenyl)-3,5-cyclohexadiene-1,2-diol + NAD+ (R06783, EC 1.14.12.19). Catalysed by 3-phenylpropionate/trans-cinnamate dioxygenase ferredoxin reductase component: MMB17_00165.
  5-Carboxy-2-pentenoyl-CoA <=> (3S)-3-Hydroxyadipyl-CoA. 5-Carboxy-2-pentenoyl-CoA + H2O <=> (3S)-3-Hydroxyadipyl-CoA (R06942, EC 4.2.1.17). Catalysed by 3-hydroxyacyl-CoA dehydrogenase / enoyl-CoA hydratase / 3-hydroxybutyryl-CoA epimerase: MMB17_11660.
  (3S)-3-Hydroxyadipyl-CoA <=> 3-Oxoadipyl-CoA. (3S)-3-Hydroxyadipyl-CoA + NAD+ <=> 3-Oxoadipyl-CoA + NADH + H+ (R06941, EC 1.1.1.157, 1.1.1.35). Catalysed by 3-hydroxybutyryl-CoA dehydrogenase: MMB17_01680; 3-hydroxyacyl-CoA dehydrogenase / enoyl-CoA hydratase / 3-hydroxybutyryl-CoA epimerase: MMB17_11660.
  Coproporphyrin III <=> Fe-coproporphyrin III. Fe-coproporphyrin III + 2 H+ <=> Coproporphyrin III + Fe2+ (R11329, EC 4.99.1.9). Catalysed by protoporphyrin/coproporphyrin ferrochelatase: hemH.
  (Z)-But-2-ene-1,2,3-tricarboxylate <=> (2S,3R)-3-Hydroxybutane-1,2,3-tricarboxylate. (2S,3R)-3-Hydroxybutane-1,2,3-tricarboxylate <=> (Z)-But-2-ene-1,2,3-tricarboxylate + H2O (R04425, EC 4.2.1.99). Catalysed by aconitate hydratase A / 2-methylisocitrate dehydratase: acnA.
  L-Leucine <=> 4-Methyl-2-oxopentanoate. L-Leucine + 2-Oxoglutarate <=> 4-Methyl-2-oxopentanoate + L-Glutamate (R01090, EC 2.6.1.42). Catalysed by branched-chain amino acid aminotransferase: MMB17_12325, MMB17_15875.
  3-Methylbutanoyl-CoA <=> 3-Methylcrotonyl-CoA. 3-Methylbutanoyl-CoA + FAD <=> 3-Methylcrotonyl-CoA + FADH2 (R04095, EC 1.3.8.7). Catalysed by acyl-CoA dehydrogenase: MMB17_02585, MMB17_12390.
  Oxaloacetate <=> L-Aspartate. L-Aspartate + 2-Oxoglutarate <=> Oxaloacetate + L-Glutamate (R00355, EC 2.6.1.1). Catalysed by aspartate aminotransferase: MMB17_07960.
  CO2 <=> Formylmethanofuran. Formylmethanofuran + 2 Oxidized ferredoxin + H2O <=> Methanofuran + 2 Reduced ferredoxin + CO2 + 2 H+ (R03015, EC 1.2.7.12). Catalysed by formylmethanofuran dehydrogenase subunit A: MMB17_20050; formylmethanofuran dehydrogenase subunit B: MMB17_20045; formylmethanofuran dehydrogenase subunit C: MMB17_20060.
  Formylmethanofuran <=> 5-Formyl-5,6,7,8-tetrahydromethanopterin. Formylmethanofuran + 5,6,7,8-Tetrahydromethanopterin <=> Methanofuran + 5-Formyl-5,6,7,8-tetrahydromethanopterin (R03390, EC 2.3.1.101). Catalysed by formylmethanofuran--tetrahydromethanopterin N-formyltransferase: fhcD (MMB17_20055).
  5-Formyl-5,6,7,8-tetrahydromethanopterin <=> 5,10-Methenyltetrahydromethanopterin. 5,10-Methenyltetrahydromethanopterin + H2O <=> 5-Formyl-5,6,7,8-tetrahydromethanopterin + H+ (R03464, EC 3.5.4.27). Catalysed by methenyltetrahydromethanopterin cyclohydrolase: mch (MMB17_20025).
  Glycine <=> 5-Aminolevulinate. Succinyl-CoA + Glycine <=> 5-Aminolevulinate + CoA + CO2 (R00830, EC 2.3.1.37). Catalysed by 5-aminolevulinate synthase: hemA (MMB17_06865), hemA (MMB17_13915).
  Sirohydrochlorin <=> Siroheme. Siroheme + 2 H+ <=> Fe2+ + Sirohydrochlorin (R02864, EC 4.99.1.4). Catalysed by uroporphyrin-III C-methyltransferase / precorrin-2 dehydrogenase / sirohydrochlorin ferrochelatase: cysG.
  N-Acetyl-L-citrulline <=> L-Citrulline. N-Acetyl-L-citrulline + H2O <=> Acetate + L-Citrulline (R09107, EC 3.5.1.16). Catalysed by acetylornithine deacetylase: argE.
  Anthraniloyl-CoA <=> 2-Methylquinolin-4-ol. Anthraniloyl-CoA + 2 Malonyl-CoA <=> 2-Methylquinolin-4-ol + 3 CO2 + 3 CoA (R12049, EC 2.3.1.-). Catalysed by acyl carrier protein: MMB17_17720, MMB17_24615.
  Indoleglycerol phosphate <=> Indole. Indoleglycerol phosphate <=> Indole + D-Glyceraldehyde 3-phosphate (R02340, EC 4.2.1.20). Catalysed by tryptophan synthase alpha chain: trpA; tryptophan synthase beta chain: trpB.
  Acetate <=> Acetyl phosphate. ATP + Acetate <=> ADP + Acetyl phosphate (R00315, EC 2.7.2.1). Catalysed by acetate kinase: MMB17_14300.
  Acetate <=> Acetyl-CoA. ATP + Acetate + CoA <=> AMP + Diphosphate + Acetyl-CoA (R00235, EC 6.2.1.1). Catalysed by acetyl-CoA synthetase: acs (MMB17_03385), MMB17_13455.
  L-Gulonate <=> L-Gulono-1,4-lactone. L-Gulono-1,4-lactone + H2O <=> L-Gulonate (R02933, EC 3.1.1.17). Catalysed by gluconolactonase: MMB17_01895.
  5,10-Methylenetetrahydrofolate <=> 5-Methyltetrahydrofolate. 5-Methyltetrahydrofolate + NAD+ <=> 5,10-Methylenetetrahydrofolate + NADH + H+ (R07168, EC 1.5.1.54). Catalysed by methylenetetrahydrofolate reductase (NADH): metF (MMB17_05405).
  6-Hydroxypseudooxynicotine <=> 2,6-Dihydroxypseudooxynicotine. 6-Hydroxypseudooxynicotine + Acceptor + H2O <=> 2,6-Dihydroxypseudooxynicotine + Reduced acceptor (R07514, EC 1.5.99.14). Catalysed by 6-hydroxypseudooxynicotine dehydrogenase subunit gamma: MMB17_04665.
  L-Histidine <=> Urocanate. L-Histidine <=> Urocanate + Ammonia (R01168, EC 4.3.1.3). Catalysed by histidine ammonia-lyase: MMB17_22300.
  Urate <=> 5-Hydroxyisourate. Urate + Oxygen + H2O <=> 5-Hydroxyisourate + Hydrogen peroxide (R02106, EC 1.7.3.3). Catalysed by urate oxidase: pucL (MMB17_23025).
  Urate <=> 5-Hydroxyisourate. Urate + NADH + H+ + Oxygen <=> 5-Hydroxyisourate + NAD+ + H2O (R09514, EC 1.14.13.113). Catalysed by FAD-dependent urate hydroxylase: MMB17_22765.
  5-Hydroxy-2-oxo-4-ureido-2,5-dihydro-1H-imidazole-5-carboxylate <=> (S)-Allantoin. 5-Hydroxy-2-oxo-4-ureido-2,5-dihydro-1H-imidazole-5-carboxylate <=> (S)-Allantoin + CO2 (R06604, EC 4.1.1.97). Catalysed by 2-oxo-4-hydroxy-4-carboxy-5-ureidoimidazoline decarboxylase: uraD (MMB17_23020).
  L-Threonine <=> 2-Oxobutanoate. L-Threonine <=> 2-Oxobutanoate + Ammonia (R00996, EC 4.3.1.19). Catalysed by threonine dehydratase: ilvA.
  7,8-Dihydroneopterin 3'-triphosphate <=> 6-Pyruvoyltetrahydropterin. 7,8-Dihydroneopterin 3'-triphosphate <=> 6-Pyruvoyltetrahydropterin + Triphosphate (R04286, EC 4.2.3.12). Catalysed by 6-pyruvoyltetrahydropterin/6-carboxytetrahydropterin synthase: queD.
  Ammonia <=> L-Glutamine. ATP + L-Glutamate + Ammonia <=> ADP + Orthophosphate + L-Glutamine (R00253, EC 6.3.1.2). Catalysed by glutamine synthetase: glnT (MMB17_17475), MMB17_23620, glnA (MMB17_23625).
  (2R)-3-Sulfolactate <=> 3-Sulfopyruvate. (2R)-3-Sulfolactate + NAD+ <=> 3-Sulfopyruvate + NADH + H+ (R07136, EC 1.1.1.37). Catalysed by malate dehydrogenase: mdh.
  3-Sulfopyruvate <=> Sulfoacetaldehyde. 3-Sulfopyruvate <=> Sulfoacetaldehyde + CO2 (R05774, EC 4.1.1.79). Catalysed by sulfopyruvate decarboxylase subunit alpha: MMB17_11730; sulfopyruvate decarboxylase subunit beta: MMB17_11725.
  L-Tyrosine <=> 3-(4-Hydroxyphenyl)pyruvate. L-Tyrosine + 2-Oxoglutarate <=> 3-(4-Hydroxyphenyl)pyruvate + L-Glutamate (R00734, EC 2.6.1.1, 2.6.1.9). Catalysed by aspartate aminotransferase: MMB17_07960; histidinol-phosphate aminotransferase: MMB17_02395.
  4-Maleylacetoacetate <=> 4-Fumarylacetoacetate (R03181, EC 5.2.1.2). Catalysed by maleylacetoacetate isomerase: maiA (MMB17_01540).
  O-Phospho-L-homoserine <=> L-Threonine. O-Phospho-L-homoserine + H2O <=> L-Threonine + Orthophosphate (R01466, EC 4.2.3.1). Catalysed by threonine synthase: thrC (MMB17_05515).
  Reduced FMN <=> FMN. Reduced FMN + NAD+ <=> FMN + NADH + H+ (R05705, EC 1.5.1.36). Catalysed by flavin-dependent trigonelline monooxygenase, reductase component: MMB17_18935.
  Acetoacetate <=> (R)-3-Hydroxybutanoate. (R)-3-Hydroxybutanoate + NAD+ <=> Acetoacetate + NADH + H+ (R01361, EC 1.1.1.30). Catalysed by 3-hydroxybutyrate dehydrogenase: MMB17_04150.
  8-Amino-7-(carboxyamino)nonanoate <=> Dethiobiotin. 8-Amino-7-(carboxyamino)nonanoate + ATP <=> Dethiobiotin + ADP + Orthophosphate (R12934, EC 6.3.3.3). Catalysed by dethiobiotin synthetase: MMB17_05050, bioD.
  CDP-3,6-dideoxy-D-glucose <=> CDP-3,6-dideoxy-D-mannose (R04266, EC 5.1.3.10). Catalysed by CDP-paratose 2-epimerase: MMB17_00070.
  L-Histidine <=> Hercynine. L-Histidine + 3 S-Adenosyl-L-methionine + H+ <=> Hercynine + 3 S-Adenosyl-L-homocysteine (R01169, EC 2.1.1.44). Catalysed by L-histidine Nalpha-methyltransferase: egtD (MMB17_00100), egtD (MMB17_10630).
  gamma-Carotene <=> 1'-Hydroxy-gamma-carotene. gamma-Carotene + H2O <=> 1'-Hydroxy-gamma-carotene (R07516, EC 4.2.1.131). Catalysed by carotenoid 1,2-hydratase: MMB17_23910.
  1'-Hydroxy-1',2'-dihydro-beta,psi-caroten-4'-one <=> Thiothece-474. 1'-Hydroxy-1',2'-dihydro-beta,psi-caroten-4'-one + S-Adenosyl-L-methionine <=> Thiothece-474 + S-Adenosyl-L-homocysteine (R12753, EC 2.1.1.210). Catalysed by demethylspheroidene O-methyltransferase: MMB17_23895.
  1D-myo-Inositol 3-phosphate <=> myo-Inositol. 1D-myo-Inositol 3-phosphate + H2O <=> myo-Inositol + Orthophosphate (R01187, EC 3.1.3.25). Catalysed by myo-inositol-1(or 4)-monophosphatase: MMB17_00475, MMB17_12405.
  L-Arginine <=> Guanidinoacetate. L-Arginine + Glycine <=> L-Ornithine + Guanidinoacetate (R00565, EC 2.1.4.1). Catalysed by glycine amidinotransferase: MMB17_13625.
  1-Acyl-sn-glycerol 3-phosphate <=> Phosphatidate. Phosphatidate + CoA <=> 1-Acyl-sn-glycerol 3-phosphate + Acyl-CoA (R02241, EC 2.3.1.51). Catalysed by 1-acyl-sn-glycerol-3-phosphate acyltransferase: MMB17_02380.
